A KEGG organism pathway
Organism: Burkholderia sp. THE68 (Prokaryotes > Bacteria > Betaproteobacteria > Burkholderia)
Genes are placed on KEGG's reference pathway by orthology. The organism may not use every step.
Only part of this genome's gene assignments is listed here.

[Reaction sequence 1 (genes listed for only part of it)]
Step 1: L-Tyrosine <=> 3-(4-Hydroxyphenyl)pyruvate. L-Tyrosine + 2-Oxoglutarate <=> 3-(4-Hydroxyphenyl)pyruvate + L-Glutamate (R00734, EC 2.6.1.57, 2.6.1.9). Catalysed by histidinol-phosphate aminotransferase: hisC2 (BTHE68_02270), hisC1 (BTHE68_22610); aromatic-amino-acid transaminase: tyrB-2 (BTHE68_09200), tyrB-1 (BTHE68_61890), tyrB1 (BTHE68_66500).
Step 2: 3-(4-Hydroxyphenyl)pyruvate => Homogentisate. Reaction R02521.
Step 3: Homogentisate => 4-Maleylacetoacetate. Homogentisate + Oxygen <=> 4-Maleylacetoacetate (R02519, EC 1.13.11.5). Catalysed by homogentisate 1,2-dioxygenase: hmgA_1 (BTHE68_05150), BTHE68_57970, hmgA_2 (BTHE68_62650).
Step 4: 4-Maleylacetoacetate <=> 4-Fumarylacetoacetate (R03181, EC 5.2.1.2). Catalysed by maleylacetoacetate isomerase: BTHE68_02210.
Step 5: 4-Fumarylacetoacetate => Acetoacetate + Fumarate. Acetoacetate + Fumarate <=> 4-Fumarylacetoacetate + H2O (R01364, EC 3.7.1.2). Catalysed by fumarylacetoacetase: fahA (BTHE68_05160); fumarylacetoacetate (FAA) hydrolase: BTHE68_01440.

[Further reactions]
4-Hydroxyphenylacetate => 3,4-Dihydroxyphenylacetate. 4-Hydroxyphenylacetate + Oxygen + NADH + H+ <=> 3,4-Dihydroxyphenylacetate + NAD+ + H2O (R02698, EC 1.14.14.9). Catalysed by flavin reductase (NADH): hpaC (BTHE68_33320).
2,4-Dihydroxyhept-2-enedioate => Succinate semialdehyde. Succinate semialdehyde + Pyruvate <=> 2,4-Dihydroxyhept-2-enedioate (R01647, EC 4.1.2.52). Catalysed by 4-hydroxy-2-oxoheptanedioate aldolase: hpcH (BTHE68_48000).
3-Hydroxyphenylacetate => 3,4-Dihydroxyphenylacetate. 3-Hydroxyphenylacetate + Oxygen + NADH + H+ <=> 3,4-Dihydroxyphenylacetate + NAD+ + H2O (R03299, EC 1.14.14.9). Catalysed by flavin reductase (NADH): hpaC.
(R)-3-(4-Hydroxyphenyl)lactate <=> 3-(4-Hydroxyphenyl)pyruvate. (R)-3-(4-Hydroxyphenyl)lactate + NAD+ <=> 3-(4-Hydroxyphenyl)pyruvate + NADH + H+ (R03337, EC 1.1.1.237). Catalysed by hydroxycarboxylate dehydrogenase B: ybiC (BTHE68_32630).
(R)-3-(4-Hydroxyphenyl)lactate <=> 3-(4-Hydroxyphenyl)pyruvate. (R)-3-(4-Hydroxyphenyl)lactate + NADP+ <=> 3-(4-Hydroxyphenyl)pyruvate + NADPH + H+ (R03339, EC 1.1.1.237). Catalysed by hydroxycarboxylate dehydrogenase B: ybiC.

This pathway is Tyrosine metabolism - Burkholderia sp. THE68.
KEGG pathway burt00350
Class: Metabolism > Amino acid metabolism
